Oscillatoria-nigro-viridis (paromita98/RECONSTRUCTION-OF-GENOME-SCALE-METABOLIC-MODEL): 6-hydroxymethyl-dihydropterin diphosphate biosynthesis III (Chlamydia)
Organism: an organism or community that the file does not name
4 reactions and 1 gene.

1. GTP 7,8-8,9-dihydrolase (diphosphate-forming) (rxn00300_c0), EC 3.5.4.25
   3 H2O + GTP => PPi + 3 H+ + Formate + 2,5-Diamino-6-(5'-phosphoribosylamino)-4-pyrimidineone  (cytosol)
   Genes: NC_019729_1_6769819_6771420
   KEGG R00425; MetaNetX MNXR100455

2. 2-amino-4-hydroxy-6-(D-erythro-1,2,3-trihydroxypropyl)-7,8-dihydropteridine glycolaldehyde-lyase (rxn02504_c0), EC 4.1.2.25
   Dihydroneopterin => Glycolaldehyde + 6-hydroxymethyl dihydropterin  (cytosol)
   MetaNetX MNXR97415

3. ATP:2-amino-4-hydroxy-6-hydroxymethyl-7,8-dihydropteridine 6'-pyrophosphotransferase (rxn02503_c0), EC 2.7.6.3
   ATP + 6-hydroxymethyl dihydropterin => H+ + AMP + 2-Amino-4-hydroxy-6-hydroxymethyl-7-8-dihydropteridinediphosphate  (cytosol)
   KEGG R03503; MetaNetX MNXR100694

4. 2-amino-4-hydroxy-6-hydroxymethyldihydropteridine diphosphokinase (rxn45543_c0), EC 2.7.6.3
   ATP + 2-amino-6-[1-hydroxyethyl]-7-methyl-7,8-dihydropterin => 2 H+ + AMP + [1-(2-amino-7-methyl-4-oxo-7,8-dihydro-3H-pteridin-6-yl)]ethyl diphosphate  (cytosol)